One subsystem of output_orthofinder_from_UTI89 (PaulineGHG/aucomana), a genome-scale metabolic model of an organism or community that the file does not name: 11 reactions and 17 genes.

- 2-phospho-D-glycerate ⇌ H2O + phosphoenolpyruvate in the cytosol. enolase, encoded by SF2794.
- H+ + phosphoenolpyruvate + ADP → pyruvate + ATP in the cytosol. pyruvate kinase I, encoded by (SF1864) or (SF1705).
- H2O + ATP + pyruvate ⇌ 2 H+ + phosphate + phosphoenolpyruvate + AMP in the cytosol. phosphoenolpyruvate synthase, encoded by SF1528.
- 2-phospho-D-glycerate ⇌ 3-phospho-D-glycerate in the cytosol. 2,3-bisphosphoglycerate-independent phosphoglycerate mutase, encoded by (SF0549) or (SF3651).
- 3-phospho-D-glycerate + ATP ⇌ 3-phospho-D-glyceroyl phosphate + ADP in the cytosol. phosphoglycerate kinase, encoded by SF2911.
- D-glyceraldehyde 3-phosphate + phosphate + NAD+ ⇌ H+ + 3-phospho-D-glyceroyl phosphate + NADH in the cytosol. glyceraldehyde-3-phosphate dehydrogenase A, encoded by (SF1444) or (SF1795).
- 2-phospho-D-glycerate ⇌ 3-phospho-D-glycerate in the cytosol. probable phosphoglycerate mutase 2, encoded by (SF0549) or (SF4427).
- ATP + β-D-fructofuranose 6-phosphate → H+ + ADP + β-D-fructose 1,6-bisphosphate in the cytosol. 6-phosphofructokinase II, encoded by (SF1507) or (SF3994).
- β-D-fructose 1,6-bisphosphate ⇌ glycerone phosphate + D-glyceraldehyde 3-phosphate in the cytosol. hypothetical protein, encoded by (SF2910) or (SF2159).
- D-glyceraldehyde 3-phosphate ⇌ glycerone phosphate in the cytosol. triosephosphate isomerase, encoded by SF3997.
- β-D-fructose 1,6-bisphosphate + H2O → phosphate + β-D-fructofuranose 6-phosphate in the cytosol. fructose-1,6-bisphosphatase, encoded by (SF4003) or (SF4258).

Subsystem: glycolysis II (from fructose 6-phosphate)